C4 photosynthetic carbon assimilation cycle, PEPCK type in Streptococcus danieliae
Subsystem of Streptococcus_danieliae_DSM22233.comb (thh32/MiMiC2), a genome-scale metabolic model of Streptococcus danieliae. It holds 9 reactions and 2 genes.
The model file names no subsystems; reactions are grouped by the subsystem or pathway that their identifiers have in BiGG, VMH, KEGG or MetaCyc, so a group may be only a fragment of its pathway.

1. (S)-Malate:NADP+ oxidoreductase(oxaloacetate-decarboxylating) (rxn00161_c0), EC 1.1.1.40
   NADP + L-Malate -> CO2 + Pyruvate + NADPH  (cytosol)
   Genes: NODE_103_length_2115_cov_1.044161_1235_246

2. L-Aspartate:2-oxoglutarate aminotransferase (rxn00260_c0), EC 2.6.1.1
   2-Oxoglutarate + L-Aspartate <-> Oxaloacetate + L-Glutamate  (cytosol)
   Genes: NODE_262_length_1457_cov_0.910145_515_1453

3. L-Phenylalanine:2-oxoglutarate aminotransferase (rxn00493_c0), EC 2.6.1.1, 2.6.1.57, 2.6.1.27
   2-Oxoglutarate + L-Phenylalanine <-> L-Glutamate + Phenylpyruvate  (cytosol)
   Genes: NODE_262_length_1457_cov_0.910145_515_1453

4. L-Tyrosine:2-oxoglutarate aminotransferase (rxn00527_c0), EC 2.6.1.1
   2-Oxoglutarate + L-Tyrosine <-> L-Glutamate + p-hydroxyphenylpyruvate  (cytosol)
   Genes: NODE_262_length_1457_cov_0.910145_515_1453

5. L-Cysteine:2-oxoglutarate aminotransferase (rxn00647_c0), EC 2.6.1.1
   2-Oxoglutarate + L-Cysteine <-> L-Glutamate + Mercaptopyruvate  (cytosol)
   Genes: NODE_262_length_1457_cov_0.910145_515_1453

6. L-Cysteate:2-oxoglutarate aminotransferase (rxn01757_c0), EC 2.6.1.1
   2-Oxoglutarate + L-Cysteate <-> L-Glutamate + 3-Sulfopyruvate  (cytosol)
   Genes: NODE_262_length_1457_cov_0.910145_515_1453

7. 3-Sulfino-L-alanine:2-oxoglutarate aminotransferase (rxn01906_c0), EC 2.6.1.1
   2-Oxoglutarate + 3-Sulfinoalanine <-> L-Glutamate + 3-Sulfinopyruvate  (cytosol)
   Genes: NODE_262_length_1457_cov_0.910145_515_1453

8. L-erythro-4-Hydroxyglutamate:2-oxoglutarate aminotransferase (rxn15507_c0), EC 2.6.1.1
   2-Oxoglutarate + (2S,4R)-2-amino-4-hydroxypentanedioate <-> L-Glutamate + (2R)-2-hydroxy-4-oxopentanedioate  (cytosol)
   Genes: NODE_262_length_1457_cov_0.910145_515_1453

9. oxaloacetate carboxy-lyase (pyruvate-forming) (rxn00162_c0), EC 1.1.1.40
   H+ + Oxaloacetate -> CO2 + Pyruvate  (cytosol)
   Genes: NODE_103_length_2115_cov_1.044161_1235_246